Reactions with no subsystem in Bacteroides acidifaciens JCM 10556
Subsystem of AGORA2 Bacteroides acidifaciens JCM 10556, a genome-scale metabolic model of Bacteroides acidifaciens JCM 10556, version 2.01. It holds 6 reactions.

1. ATP synthase (four protons for one ATP), periplasmatic
   ADP [cytosol] + 4 H+ [periplasm] + phosphate [cytosol] => ATP [cytosol] + H2O [cytosol] + 3 H+ [cytosol]

2. cytochrome oxidase bd (menaquinol-8: 2 protons), periplasmatic
   2 H+ [cytosol] + Menaquinol 8 [cytosol] + 0.5 O2 [cytosol] => H2O [cytosol] + 2 H+ [periplasm] + Menaquinone 8 [cytosol]

3. bio1
   0.0030965 10-Formyltetrahydrofolate + 0.0030965 2-Demethylmenaquinone 8 + 0.0030965 5-Methyltetrahydrofolate + 0.0030965 acyl carrier protein + 0.025011 Peptidoglycan polymer (n subunits) + 0.0030965 Adenosylcobalamin + 0.42793 L-alanine + 0.0030965 S-Adenosyl-L-methionine + 0.2467 L-arginine + 0.20083 L-asparagine + 0.20083 L-aspartate + 40.1102 ATP + 0.0030965 calcium(2+) + 0.0030965 Chloride + 0.010648 cardiolipin (tetraoctadecanoyl, n-C18:0) + 0.010648 cardiolipin (14-methyl-hexadecanoyl, anteiso-C17) + 0.010648 cardiolipin (15-methyl-hexadecanoyl, iso-C17) + 0.0030965 CoA + 0.0030965 Co2+ + 0.025011 core oligosaccharide lipid A + 0.084104 CTP + 0.0030965 Cu2+ + 0.076147 L-cysteine + 0.018249 dATP + 0.013794 dCTP + 0.013794 dGTP + DNA replication + 0.02504 dTDP-L-rhamnose + 0.018249 dTTP + 0.0030965 FAD + 0.0030965 Fe2+ + 0.0030965 Fe3+ + 0.21909 L-glutamine + 0.21909 L-glutamate + 0.50987 Glycine + 0.0030965 Reduced glutathione + 0.13541 GTP + 35.5403 H2O + 0.079264 L-histidine + 0.2418 L-isoleucine + 0.0030965 potassium + 0.02504 KDO(2)-lipid IV(A) with laurate + 0.37539 L-leucine + 0.28544 L-lysine + 0.1278 L-methionine + 0.0030965 magnesium + 0.0030965 Mn2+ + 0.0030965 Menaquinone 8 + 0.0030965 NAD+ + 0.0030965 NADP+ + 0.010648 phosphatidylethanolamine (dioctadecanoyl, n-C18:0) + 0.010648 Phosphatidylethanolamine (14-methyl-hexadecanoyl, anteiso-C17) + 0.010648 Phosphatidylethanolamine (15-methyl-hexadecanoyl, iso-C17) + 0.010648 Phosphatidylglycerol (dioctadecanoyl, n-C18:0) + 0.010648 Phosphatidylglycerol (14-methyl-hexadecanoyl, anteiso-C17) + 0.010648 Phosphatidylglycerol (15-methyl-hexadecanoyl, iso-C17) + 0.15452 L-phenylalanine + 0.0030965 Protoheme + 0.18435 L-proline + Protein biosynthesis + 0.0030965 Putrescine + 0.0030965 Pyridoxal 5-phosphate + 0.0030965 Ubiquinone-8 + 0.0030965 Riboflavin + RNA transcription + 0.17946 L-serine + 0.0030965 Siroheme + 0.0030965 sulfate + 0.0030965 Spermidine + 0.0030965 5,6,7,8-Tetrahydrofolate + 0.0030965 Thiamine diphosphate + 0.21107 L-threonine + 0.047202 L-tryptophan + 0.12068 L-tyrosine + 0.025011 Undecaprenyl diphosphate + 0.090832 UTP + 0.35223 L-valine + 0.0030965 Zinc => 0.025011 Peptidoglycan polymer (n-1 subunits) + 40 ADP + 0.0030965 apoprotein + Produced biomass + 0.0030965 Cobinamide + 0.0030965 5,6-Dimethylbenzimidazole + 40 H+ + 39.9969 phosphate + 0.48461 Diphosphate  (cytosol)

4. cytochrome oxidase bd (ubiquinol-8: 2 protons), periplasmatic
   2 H+ [cytosol] + 0.5 O2 [cytosol] + Ubiquinol-8 [cytosol] => H2O [cytosol] + 2 H+ [periplasm] + Ubiquinone-8 [cytosol]

5. hydrogenase (ubiquinone-8: 2 protons), periplasmatic
   Hydrogen [cytosol] + 2 H+ [cytosol] + Ubiquinone-8 [cytosol] => 2 H+ [periplasm] + Ubiquinol-8 [cytosol]

6. NADH dehydrogenase (ubiquinone-8 & 3.5 protons), periplasmatic
   4.5 H+ [cytosol] + NADH [cytosol] + Ubiquinone-8 [cytosol] => 3.5 H+ [periplasm] + NAD+ [cytosol] + Ubiquinol-8 [cytosol]